One subsystem of AGORA2 Yersinia enterocolitica subsp palearctica 556 8265, a genome-scale metabolic model of Yersinia enterocolitica subsp palearctica 556 8265, version 2.01: 24 reactions and 17 genes.

reaction | equation | compartment | EC | gene rule | PMID
oxidoreductase | 2-Octaprenyl-3-methyl-6-methoxy-1,4-benzoquinone + NADPH + O2 => H2O + NADP+ + 2-Octaprenyl-3-methyl-5-hydroxy-6-methoxy-1,4-benzoquinone | cytosol | 1.14.13.- | 940287.3.3835_16.peg | -
3-demethylubiquinone-9 3-o-methyltransferase | S-Adenosyl-L-methionine + 2-Octaprenyl-3-methyl-5-hydroxy-6-methoxy-1,4-benzoquinone <=> S-Adenosyl-L-homocysteine + Ubiquinone-8 | cytosol | 2.1.1.64 | 940287.3.3239_11.peg or 940287.3.3239_11.peg | -
S-adenosylmethione:2-demthylmenaquinone methyltransferase (menaquinone 8) | 2-Demethylmenaquinone 8 + S-Adenosyl-L-methionine <=> S-Adenosyl-L-homocysteine + H+ + Menaquinone 8 | cytosol | - | 940287.3.232.peg | -
S-adenosylmethione:2-demthylmenaquinole methyltransferase (menaquinone 8) | 2-Demethylmenaquinol 8 + S-Adenosyl-L-methionine => S-Adenosyl-L-homocysteine + H+ + Menaquinol 8 | cytosol | 2.1.1.163 | - | -
Chorismate pyruvate lyase | chorismate => 4-hydroxybenzoate + Pyruvate | cytosol | 4.1.3.40 | 940287.3.299_1.peg | -
Hydroxybenzoate octaprenyltransferase | 4-hydroxybenzoate + all-trans-Octaprenyl diphosphate => 3-Octaprenyl-4-hydroxybenzoate + Diphosphate | cytosol | 2.5.1.39 | 940287.3.300_4.peg | -
Octaprenyl-hydroxybenzoate decarboxylase | 3-Octaprenyl-4-hydroxybenzoate + H+ => 2-Octaprenylphenol + CO2 | cytosol | 4.1.1.- | 940287.3.241_6.peg | -
R04987 | 2-Octaprenylphenol + H+ + NADPH + O2 => 2-Octaprenyl-6-hydroxyphenol + H2O + NADP+ | cytosol | 1.14.13.- | 940287.3.1603.peg | -
2-octaprenyl-6-hydroxyphenol methylase | 2-Octaprenyl-6-hydroxyphenol + S-Adenosyl-L-methionine => 2-Octaprenyl-6-methoxyphenol + S-Adenosyl-L-homocysteine + H+ | cytosol | 2.1.1.222, 2.1.1.64 | 940287.3.3239_11.peg or 940287.3.3239_11.peg | -
2-octaprenyl-6-methoxyphenol hydroxylase | 2-Octaprenyl-6-methoxyphenol + O2 => 2-Octaprenyl-6-methoxy-1,4-benzoquinone + H2O | cytosol | 1.14.13.- | 940287.3.1602.peg | -
2-octaprenyl-6-methoxyphenol hydroxylase (anaerobic) | 2-Octaprenyl-6-methoxyphenol + 2 ATP + 3 H2O + NAD+ => 2-Octaprenyl-6-methoxy-1,4-benzoquinol + 2 ADP + 3 H+ + NADH + 2 phosphate | cytosol | 1.14.13.- | - | -
2-Octaprenyl-6-methoxy-benzoquinol methylase | 2-Octaprenyl-6-methoxy-1,4-benzoquinol + S-Adenosyl-L-methionine => 2-Octaprenyl-3-methyl-6-methoxy- 1,4-benzoquinol + S-Adenosyl-L-homocysteine + H+ | cytosol | 2.1.1.201 | - | -
2-Octaprenyl-3-methyl-6-methoxy-1,4-benzoquinol hydroxylase (anaerobic) | 2-Octaprenyl-3-methyl-6-methoxy- 1,4-benzoquinol + 2 ATP + 3 H2O + NAD+ => 2-Octaprenyl-3-methyl-5-hydroxy-6-methoxy-1,4-benzoquinol + 2 ADP + 3 H+ + NADH + 2 phosphate | cytosol | 1.14.13.- | - | -
3-Dimethylubiquinonol 3-methyltransferase | 2-Octaprenyl-3-methyl-5-hydroxy-6-methoxy-1,4-benzoquinol + S-Adenosyl-L-methionine => S-Adenosyl-L-homocysteine + H+ + Ubiquinol-8 | cytosol | 2.1.1.64 | - | -
2-Octaprenylphenol hydroxylase (anaerobic) | 2-Octaprenylphenol + 2 ATP + 3 H2O + NAD+ => 2-Octaprenyl-6-hydroxyphenol + 2 ADP + 3 H+ + NADH + 2 phosphate | cytosol | - | - | -
isochorismate synthase | chorismate <=> Isochorismate | cytosol | 5.4.99.6 | 940287.3.3217.peg | -
2-succinyl-5-enolpyruvyl-6-hydroxy-3-cyclohexene-1-carboxylic-acid synthase | 2-Oxoglutarate + H+ + Isochorismate => 2-Succinyl-5-enolpyruvyl-6-hydroxy-3-cyclohexene-1-carboxylate + CO2 | cytosol | 2.2.1.9 | 940287.3.3219.peg | -
2-succinyl-6-hydroxy-2,4-cyclohexadiene-1-carboxylate synthase | 2-Succinyl-5-enolpyruvyl-6-hydroxy-3-cyclohexene-1-carboxylate => 2-Succinyl-6-hydroxy-2,4-cyclohexadiene-1-carboxylate + Pyruvate | cytosol | 4.2.99.20 | 940287.3.3220.peg | -
O-succinylbenzoate-CoA synthase | 2-Succinyl-6-hydroxy-2,4-cyclohexadiene-1-carboxylate => H2O + o-Succinylbenzoate | cytosol | 4.2.1.- | 940287.3.3222.peg | -
o-succinylbenzoate-CoA ligase | ATP + CoA + o-Succinylbenzoate => AMP + Diphosphate + O-Succinylbenzoyl-CoA | cytosol | 6.2.1.26 | 940287.3.3223.peg | -
1,4-dihydroxy-2-naphthoyl-CoA synthase | H+ + O-Succinylbenzoyl-CoA => 1,4-Dihydroxy-2-naphthoyl-CoA + H2O | cytosol | - | YEPF_RS13490 | -
1,4-dihydroxy-2-naphthoyl-CoA hydrolase | 1,4-Dihydroxy-2-naphthoyl-CoA + H2O => CoA + 1,4-Dihydroxy-2-naphthoate + H+ | cytosol | - | 940287.3.2093.peg | -
1,4-dihydroxy-2-naphthoate octaprenyltransferase | 1,4-Dihydroxy-2-naphthoate + all-trans-Octaprenyl diphosphate => 2-Demethylmenaquinone 8 + CO2 + H+ + Diphosphate | cytosol | - | 940287.3.941.peg | -
naphthoate synthase | O-Succinylbenzoyl-CoA => CoA + 1,4-Dihydroxy-2-naphthoate | cytosol | 4.1.3.36 | 940287.3.3221.peg | -

Genes: 940287.3.3835_16.peg, 940287.3.1602.peg, 940287.3.232.peg, 940287.3.299_1.peg, 940287.3.941.peg, YEPF_RS13490, 940287.3.3239_11.peg, 940287.3.300_4.peg, 940287.3.3217.peg, 940287.3.2093.peg, 940287.3.1603.peg, 940287.3.3221.peg, 940287.3.241_6.peg, 940287.3.3219.peg, 940287.3.3220.peg, 940287.3.3223.peg, 940287.3.3222.peg

Subsystem: Ubiquinone and other terpenoid-quinone biosynthesis